KBase model GCF_001572725.1: Phenylalanine, tyrosine and tryptophan biosynthesis
Organism: Serratia rubidaea
20 reactions and 27 genes.
The model file names no subsystems; reactions are grouped by the subsystem or pathway that their identifiers have in BiGG, VMH, KEGG or MetaCyc, so a group may be only a fragment of its pathway.

- ATP + Shikimate <=> ADP + H+ + 3-phosphoshikimate in the cytosol. ATP:shikimate 3-phosphotransferase (EC 2.7.1.71), encoded by AXX16_RS03985 or AXX16_RS20445.
- Phosphoenolpyruvate + 3-phosphoshikimate <=> Phosphate + 5-O--1-Carboxyvinyl-3-phosphoshikimate in the cytosol. Phosphoenolpyruvate:3-phosphoshikimate 5-O-(1-carboxyvinyl)-transferase (EC 2.5.1.19), encoded by AXX16_RS17225.
- 5-O--1-Carboxyvinyl-3-phosphoshikimate => Phosphate + Chorismate in the cytosol. 5-O-(1-Carboxyvinyl)-3-phosphoshikimate phosphate-lyase (chorismate-forming) (EC 4.2.3.5), encoded by AXX16_RS09445.
- L-Glutamine + Chorismate => Pyruvate + L-Glutamate + H+ + Anthranilate in the cytosol. Chorismate pyruvate-lyase (amino-accepting) (EC 4.1.3.27), encoded by AXX16_RS13410 and AXX16_RS13415.
- Anthranilate + PRPP => PPi + H+ + N-5-phosphoribosyl-anthranilate in the cytosol. N-(5-Phospho-D-ribosyl)anthranilate:pyrophosphate phosphoribosyl-transferase (EC 2.4.2.18), encoded by AXX16_RS13405.
- N-5-phosphoribosyl-anthranilate <=> 1-(2-carboxyphenylamino)-1-deoxyribulose 5-phosphate in the cytosol. N-(5-Phospho-beta-D-ribosyl)anthranilate ketol-isomerase (EC 5.3.1.24), encoded by AXX16_RS13400.
- H+ + 1-(2-carboxyphenylamino)-1-deoxyribulose 5-phosphate => H2O + CO2 + Indoleglycerol phosphate in the cytosol. 1-(2-Carboxyphenylamino)-1-deoxy-D-ribulose-5-phosphate carboxy-lyase(cyclizing) (EC 4.1.1.48), encoded by AXX16_RS13400.
- Indoleglycerol phosphate <=> Glyceraldehyde3-phosphate + indol in the cytosol. (1S,2R)-1-C-(indol-3-yl)glycerol 3-phosphate D-glyceraldehyde-3-phosphate-lyase (EC 4.1.2.8, 4.2.1.20), encoded by AXX16_RS13395 and AXX16_RS13390.
- L-Serine + indol => H2O + L-Tryptophan in the cytosol. L-serine hydro-lyase (adding indole; L-tryptophan-forming) (EC 4.2.1.122, 4.2.1.20), encoded by AXX16_RS13395 and AXX16_RS13390.
- Chorismate => Prephenate in the cytosol. Chorismate pyruvatemutase (EC 5.4.99.5), encoded by AXX16_RS15990.
- NAD + Prephenate => NADH + CO2 + p-hydroxyphenylpyruvate in the cytosol. Prephenate:NAD+ oxidoreductase(decarboxylating) (EC 1.3.1.12), encoded by AXX16_RS21040.
- NADP + Prephenate => NADPH + CO2 + p-hydroxyphenylpyruvate in the cytosol. Prephenate:NADP+ oxidoreductase(decarboxylating) (EC 1.3.1.13), encoded by AXX16_RS21040.
- H+ + Prephenate => H2O + CO2 + Phenylpyruvate in the cytosol. prephenate hydro-lyase (decarboxylating; phenylpyruvate-forming) (EC 4.2.1.51, 4.2.1.91), encoded by AXX16_RS21035 or AXX16_RS04745.
- Oxaloacetate + Pretyrosine <=> L-Aspartate + Prephenate in the cytosol. L-arogenate:2-oxoglutarate aminotransferase (EC 2.6.1.57, 2.6.1.78), encoded by AXX16_RS04755 or AXX16_RS14645 or AXX16_RS14800.
- NH3 + Chorismate => H2O + Pyruvate + H+ + Anthranilate in the cytosol. chorismate pyruvate-lyase (amino-accepting; anthranilate-forming) (EC 4.1.3.27), encoded by AXX16_RS13415 and AXX16_RS13410.
- NADP + Shikimate <=> NADPH + H+ + 3-Dehydroshikimate in the cytosol. Shikimate:NADP+ 3-oxidoreductase (EC 1.1.1.25, 1.1.1.282), encoded by AXX16_RS04485 or AXX16_RS05815.
- H2O + Phosphoenolpyruvate + D-Erythrose4-phosphate => Phosphate + DAHP in the cytosol. Phosphoenolpyruvate:D-erythrose-4-phosphate C-(1-carboxyvinyl)transferase (phosphate hydrolysing, 2-carboxy-2-oxoethyl-forming) (EC 2.5.1.54, 4.1.2.15), encoded by AXX16_RS19210 and AXX16_RS15395 and AXX16_RS21045.
- DAHP => Phosphate + 5-Dehydroquinate in the cytosol. 2-Dehydro-3-deoxy-D-arabino-heptonate 7-phosphate phosphate-lyase (cyclyzing) (EC 4.2.3.4), encoded by AXX16_RS03990.
- 5-Dehydroquinate => H2O + 3-Dehydroshikimate in the cytosol. 3-Dehydroquinate hydro-lyase (EC 4.2.1.10), encoded by AXX16_RS15885 and AXX16_RS04985.
- Pyrroloquinoline-quinone + Quinate => 5-Dehydroquinate + PQQH2 in the cytosol. Quinate:pyrroloquinoline-quinone 3-oxidoreductase (EC 1.1.5.8, 1.1.99.25), encoded by AXX16_RS17240 and AXX16_RS14275.

Genes: AXX16_RS13395, AXX16_RS13390, AXX16_RS03985, AXX16_RS20445, AXX16_RS21040, AXX16_RS03990, AXX16_RS13410, AXX16_RS13415, AXX16_RS15990, AXX16_RS04485, AXX16_RS05815, AXX16_RS21035, AXX16_RS04745, AXX16_RS09445, AXX16_RS04755, AXX16_RS14645, AXX16_RS14800, AXX16_RS13400, AXX16_RS13405, AXX16_RS17225, AXX16_RS15885, AXX16_RS04985, AXX16_RS19210, AXX16_RS15395, AXX16_RS21045, AXX16_RS17240, AXX16_RS14275